MEint1091_SEED_model (celawson87/reverseEcology): Valine, leucine and isoleucine degradation
Organism: an organism or community that the file does not name
11 reactions and 24 genes.
The model file names no subsystems; reactions are grouped by the subsystem or pathway that their identifiers have in BiGG, VMH, KEGG or MetaCyc, so a group may be only a fragment of its pathway.

1. (S)-3-Hydroxyisobutyryl-CoA hydro-lyase (rxn02949_c0), EC 4.2.1.17
   Methacrylyl-CoA + H2O <-> (S)-3-Hydroxyisobutyryl-CoA  (cytosol_0)
   Genes: kb|g.261703.CDS.1388 or (kb|g.261703.CDS.762 or kb|g.261703.CDS.1534 or kb|g.261703.CDS.445 or kb|g.261703.CDS.1292 or kb|g.261703.CDS.1533 or kb|g.261703.CDS.679 or kb|g.261703.CDS.1665 or kb|g.261703.CDS.285 or kb|g.261703.CDS.523 or kb|g.261703.CDS.1321 or kb|g.261703.CDS.616 or kb|g.261703.CDS.610)

2. (2S,3S)-3-hydroxy-2-methylbutanoyl-CoA:NAD+ oxidoreductase (rxn02933_c0), EC 1.1.1.35
   2-methyl-3-hydroxy-butyryl-CoA + NAD <-> H+ + 2-Methylacetoacetyl-CoA + NADH  (cytosol_0)
   Genes: unknown gene and kb|g.261703.CDS.1085

3. Propanoyl-CoA:acetyl-CoA C-acyltransferase (rxn00676_c0), EC 2.3.1.16
   Propionyl-CoA + Acetyl-CoA <-> 2-Methylacetoacetyl-CoA + CoA  (cytosol_0)
   Genes: kb|g.261703.CDS.1791 or kb|g.261703.CDS.1036 or kb|g.261703.CDS.1562 or kb|g.261703.CDS.1375 or kb|g.261703.CDS.403 or kb|g.261703.CDS.617 or kb|g.261703.CDS.1132

4. L-Leucine:2-oxoglutarate aminotransferase (rxn00806_c0), EC 2.6.1.6
   2-Oxoglutarate + L-Leucine <-> 4MOP + L-Glutamate  (cytosol_0)
   Genes: kb|g.261703.CDS.267

5. L-Isoleucine:2-oxoglutarate aminotransferase (rxn01575_c0), EC 2.6.1.42
   2-Oxoglutarate + L-Isoleucine <-> 3MOP + L-Glutamate  (cytosol_0)
   Genes: kb|g.261703.CDS.267

6. L-Valine:2-oxoglutarate aminotransferase (rxn00903_c0), EC 2.6.1.6
   2-Oxoglutarate + L-Valine <-> 3-Methyl-2-oxobutanoate + L-Glutamate  (cytosol_0)
   Genes: kb|g.261703.CDS.267

7. 3-methylbutanoyl-CoA:enzyme N6-(dihydrolipoyl)lysine (rxn06586_c0), EC 2.3.1.168
   Isovaleryl-CoA + Dihydrolipoamide <-> S-(3-Methylbutanoyl)-dihydrolipoamide-E + CoA  (cytosol_0)
   Genes: kb|g.261703.CDS.58

8. (S)-2-methylbutanoyl-CoA:enzyme N6-(dihydrolipoyl)lysine (rxn06335_c0), EC 2.3.1.168
   Dihydrolipoamide + 2-Methylbutyryl-CoA <-> CoA + S-(2-Methylbutanoyl)-dihydrolipoamide-E  (cytosol_0)
   Genes: kb|g.261703.CDS.58

9. (2S,3S)-3-Hydroxy-2-methylbutanoyl-CoA hydro-liase (rxn02934_c0), EC 4.2.1.17
   2-methyl-3-hydroxy-butyryl-CoA <-> H2O + Tiglyl-CoA  (cytosol_0)
   Genes: kb|g.261703.CDS.762 or kb|g.261703.CDS.1534 or kb|g.261703.CDS.445 or kb|g.261703.CDS.1292 or kb|g.261703.CDS.1533 or kb|g.261703.CDS.679 or kb|g.261703.CDS.1665 or kb|g.261703.CDS.285 or kb|g.261703.CDS.523 or kb|g.261703.CDS.1321 or kb|g.261703.CDS.616 or kb|g.261703.CDS.610

10. 2-methylpropanoyl-CoA:enzyme N6-(dihydrolipoyl)lysine (rxn01925_c0), EC 2.3.1.168
   Dihydrolipoamide + Isobutyryl-CoA <-> CoA + S-(2-Methylpropionyl)-dihydrolipoamide  (cytosol_0)
   Genes: kb|g.261703.CDS.58

11. 2 Methyl 3 oxopropanoyl CoA 2 epimerase (rxn01996_c0), EC 5.1.99.1
   L-methylmalonyl-CoA <-> D-methylmalonyl-CoA  (cytosol_0)
   Genes: kb|g.261703.CDS.1059

Genes: kb|g.261703.CDS.1388, kb|g.261703.CDS.762, kb|g.261703.CDS.1534, kb|g.261703.CDS.445, kb|g.261703.CDS.1292, kb|g.261703.CDS.1533, kb|g.261703.CDS.679, kb|g.261703.CDS.1665, kb|g.261703.CDS.285, kb|g.261703.CDS.523, kb|g.261703.CDS.1321, kb|g.261703.CDS.616, kb|g.261703.CDS.610, kb|g.261703.CDS.1085, kb|g.261703.CDS.267, kb|g.261703.CDS.58, kb|g.261703.CDS.1791, kb|g.261703.CDS.1036, kb|g.261703.CDS.1562, kb|g.261703.CDS.1375, kb|g.261703.CDS.403, kb|g.261703.CDS.617, kb|g.261703.CDS.1132, kb|g.261703.CDS.1059